Alanine, aspartate and glutamate metabolism in an organism or community that the file does not name
Subsystem of 1496.2358.PATRIC.KEGGprot.bhi (csbl/cdifficile_diet_interactions), a genome-scale metabolic model of an organism or community that the file does not name. It holds 20 reactions and 38 genes.
The model file names no subsystems; reactions are grouped by the subsystem or pathway that their identifiers have in BiGG, VMH, KEGG or MetaCyc, so a group may be only a fragment of its pathway.
Gene identifiers with a prefix, such as pdc:CDIF630_00615, appear to be sequence matches in KEGG and can belong to other species.

1. 2-Oxosuccinamate amidohydrolase (rxn24177_c), EC 3.5.1.-, 3.5.1.3
   2-Oxosuccinamate + H2O <=> NH3 + Oxaloacetate  (cytosol)
   Genes: pdc:CDIF630_00615 or pdc:CDIF630_03000

2. 2-Oxoglutaramate amidohydrolase (rxn31885_c), EC 3.5.1.-, 3.5.1.111, 3.5.1.3
   2-Oxoglutaramate + H2O <=> NH3 + 2-Oxoglutarate  (cytosol)
   Genes: pdc:CDIF630_00615 or pdc:CDIF630_03000

3. L-Glutamate:NAD+ oxidoreductase (deaminating) (rxn19827_c), EC 1.4.1.2, 1.4.1.3, 1.4.1.4
   L-Glutamate + H2O + NAD <=> 2-Oxoglutarate + NADH + NH3 + H+  (cytosol)
   Genes: cdf:CD630_01790

4. Gaba Transaminase (rxn27867_c), EC 2.6.1.19
   GABA + 2-Oxoglutarate <=> L-Glutamate + 4-Oxobutanoate  (cytosol)
   Genes: cdf:CD630_21580

5. Glucosamine--Fructose-6-Phosphate Aminotransferase (Isomerizing) (rxn32371_c), EC 2.6.1.16
   D-fructose-6-phosphate + L-Glutamine <=> L-Glutamate + D-Glucosamine phosphate  (cytosol)
   Genes: bprl:CL2_10100 or cdf:CD630_01200 or mas:Mahau_0167

6. Glutamate-Ammonia Ligase (rxn19836_c), EC 6.3.1.2
   ATP + NH3 + L-Glutamate => ADP + Phosphate + L-Glutamine + H+  (cytosol)
   Genes: cdf:CD630_13430

7. AS (rxn38046_c), EC 6.3.5.4
   H2O + ATP + L-Aspartate + L-Glutamine => L-Asparagine + PPi + AMP + L-Glutamate + 2 H+  (cytosol)
   Genes: cdc:CD196_0376 or cdf:CD630_16320

8. GOGAT (rxn27889_c), EC 1.4.1.13
   NADP + 2 L-Glutamate <=> NADPH + 2-Oxoglutarate + L-Glutamine + H+  (cytosol)
   Genes: cdf:CD630_15370 or rev:HUE57_11660 or fva:FV113G1_09890 or phx:KGNDJEFE_01414

9. Glutamate Dehydrogenase 2 (rxn27887_c), EC 1.4.1.3, 1.4.1.4
   H2O + NADP + L-Glutamate <=> NADPH + NH3 + 2-Oxoglutarate + H+  (cytosol)
   Genes: cdf:CD630_15370 or mbj:KQ51_01037 or rev:HUE57_11660 or fva:FV113G1_09890 or phx:KGNDJEFE_01414

10. GLUN (rxn30680_c), EC 3.5.1.2, 3.5.1.38, 6.3.5.4
   H2O + L-Glutamine => NH3 + L-Glutamate  (cytosol)
   Genes: ctc:CTC_01706 or haxi:HAALTHF_04080n or cdf:CD630_35910 or cdf:CD630_35900 or hht:F506_08165 or cdf:CD630_05580 or cdf:CD630_35890 or cdf:CD630_35880

11. ASNN (rxn30618_c), EC 3.5.1.1, 3.5.1.38
   H2O + L-Asparagine => NH3 + L-Aspartate  (cytosol)
   Genes: lec:LGMK_02530 or oan:Oant_0630 or cdf:CD630_25160 or hht:F506_08165

12. Aspartate Racemase (rxn00348_c), EC 5.1.1.13
   L-Aspartate <=> D-Aspartate  (cytosol)
   Genes: cdf:CD630_22540 or cdf:CD630_20280

13. L-ASPARTATE-OXIDASE-RXN (rxn32053_c), EC 1.4.3.16, 1.4.3.2
   H2O + O2 + L-Aspartate => Oxaloacetate + NH3 + H2O2  (cytosol)
   Genes: cdf:CD630_23710

14. L-Aspartate 4-Carboxy-Lyase (L-Alanine-Forming) (rxn00279_c), EC 4.1.1.12
   L-Aspartate + H+ => CO2 + L-Alanine  (cytosol)
   Genes: cdf:CD630_25150

15. Alanine--Glyoxylate Aminotransferase (rxn32557_c), EC 2.6.1.44
   L-Alanine + Glyoxalate <=> Pyruvate + Glycine  (cytosol)
   Genes: pcl:Pcal_1612 or cex:CSE_12940

16. L-Alanine:NAD+ oxidoreductase (deaminating) (rxn00278_c), EC 1.4.1.1
   H2O + NAD + L-Alanine <=> NADH + NH3 + Pyruvate + H+  (cytosol)
   Genes: meq:MSWHS_0874

17. L-Aspartate ammonia-lyase (rxn00347_c), EC 3.5.1.38, 4.3.1.1
   L-Aspartate <=> NH3 + Fumarate  (cytosol)
   Genes: caby:Cabys_2095 or slr:L21SP2_1966

18. 2-(Nomega-L-arginino)succinate arginine-lyase (fumarate-forming) (rxn27716_c), EC 4.3.2.1
   L-Argininosuccinate <=> L-Arginine + Fumarate  (cytosol)
   Genes: cdf:CD630_25000

19. L-Aspartate:ammonia ligase (AMP-forming) (rxn00340_c), EC 6.3.1.1, 6.3.5.4
   ATP + NH3 + L-Aspartate => PPi + AMP + 2 H+ + L-Asparagine  (cytosol)
   Genes: cdf:CD630_26950

20. ARGSS (rxn27717_c), EC 6.3.4.5
   ATP + L-Aspartate + Citrulline => L-Argininosuccinate + PPi + AMP + 2 H+  (cytosol)
   Genes: cdf:CD630_17850